JB_bin_11_pep (JianfengLiu1/Biohydrogen_GEMs_iMeta): Transport, solvent extrusion
Organism: an organism or community that the file does not name
12 reactions and 1 gene.
The model file names no subsystems; reactions are grouped by the subsystem or pathway that their identifiers have in BiGG, VMH, KEGG or MetaCyc, so a group may be only a fragment of its pathway.

1. Ampicilin  transport out via proton antiport TtgABC system  periplasmexternal
   Ampicillin [periplasm] + H+ [periplasm] -> Ampicillin [extracellular space] + H+ [cytosol]
   Genes: JB_bin_11_GM001870

2. Chloramphenicol extrusion
   Chloramphenicol [cytosol] + H+ [periplasm] -> Chloramphenicol [extracellular space] + H+ [cytosol]
   Genes: JB_bin_11_GM001870

3. Formaldehyde extrusion pump
   Formaldehyde [cytosol] + H+ [periplasm] -> Formaldehyde [extracellular space] + H+ [cytosol]
   Genes: JB_bin_11_GM001870

4. Indole transport out via proton antiport  cytosolexternal
   H+ [periplasm] + Indole [cytosol] -> H+ [cytosol] + Indole [extracellular space]
   Genes: JB_bin_11_GM001870

5. Indole transport out via proton antiport  periplasmexternal
   H+ [periplasm] + Indole [periplasm] -> H+ [cytosol] + Indole [extracellular space]
   Genes: JB_bin_11_GM001870

6. M xylene  transport out via proton antiport  cytosolexternal
   H+ [periplasm] + M-Xylene [cytosol] -> H+ [cytosol] + M-Xylene [extracellular space]
   Genes: JB_bin_11_GM001870

7. M xylene transport out via proton antiport  periplasmexternal
   H+ [periplasm] + M-Xylene [periplasm] -> H+ [cytosol] + M-Xylene [extracellular space]
   Genes: JB_bin_11_GM001870

8. P xylene  transport out via proton antiport  cytosolexternal
   H+ [periplasm] + P-methyltoluene [cytosol] -> H+ [cytosol] + P-methyltoluene [extracellular space]
   Genes: JB_bin_11_GM001870

9. P xylene transport out via proton antiport  periplasmexternal
   H+ [periplasm] + P-methyltoluene [periplasm] -> H+ [cytosol] + P-methyltoluene [extracellular space]
   Genes: JB_bin_11_GM001870

10. Toluene  transport out via proton antiport  cytosolexternal
   H+ [periplasm] + Toluene [cytosol] -> H+ [cytosol] + Toluene [extracellular space]
   Genes: JB_bin_11_GM001870

11. Toluene transport out via proton antiport  periplasmexternal
   H+ [periplasm] + Toluene [periplasm] -> H+ [cytosol] + Toluene [extracellular space]
   Genes: JB_bin_11_GM001870

12. Tetracycline transport via TtgABC  system
   H+ [periplasm] + Tetracycline [cytosol] -> H+ [cytosol] + Tetracycline [extracellular space]
   Genes: JB_bin_11_GM001870